SRR9205701.asm1 (Gibbons-Lab/2021_microbiome_course_data): Starch and sucrose metabolism
Organism: an organism or community that the file does not name
10 reactions and 11 genes.
The model file names no subsystems; reactions are grouped by the subsystem or pathway that their identifiers have in BiGG, VMH, KEGG or MetaCyc, so a group may be only a fragment of its pathway.

1. Beta-glucosidase (BGLA), EC 3.2.1.21, 3.2.1.74
   Cellobiose + H2O ⇌ 2 D-Glucose  (cytosol)
   Genes: k141_70_68 or k141_72_89

2. Maltose 6  phosphate glucosidase (MAL6PG), EC 3.2.1.122
   H2O + Maltose 6'-phosphate ⇌ D-Glucose 6-phosphate + D-Glucose  (cytosol)

3. Beta-glucoside kinase (BGLK)
   ATP + Cellobiose + H2O → ADP + D-Glucose 6-phosphate + D-Glucose + H+  (cytosol)
   Genes: k141_72_226

4. RXN-12960 (MAK)
   ATP + Maltose ⇌ ADP + H+ + Alpha-maltose 1-phosphate  (cytosol)
   Genes: k141_29_26

5. Maltosyltransferase  4 units specific (MALTT)
   2 Alpha-maltose 1-phosphate → Glycogen 4 units linear glucan + 2 Phosphate  (cytosol)

6. 1 4 alpha glucan branching enzyme  glyg4n   bglyg4n (GLBRAN3)
   Glycogen 4 units linear glucan → Branching glycogen 4 units  (cytosol)

7. Glycogen debranching enzyme  bglyg4n   glyg4n (GLDBRAN3)
   Branching glycogen 4 units → Glycogen 4 units linear glucan  (cytosol)
   Genes: k141_55_68

8. Isoamylase (ISOAML)
   Branching glycogen 4 units + H2O → Maltotetraose  (cytosol)
   Genes: k141_55_68

9. Alpha glucosidase (MALT), EC 3.2.1.20
   H2O + Maltose → 2 D-Glucose  (cytosol)
   Genes: k141_28_1 or k141_29_18 or k141_29_26 or k141_29_27 or k141_29_28 or k141_31_184

10. MNXR86162 (PEPA)
   Maltose + Phosphate → H2O + Maltose 6'-phosphate  (cytosol)
   Genes: k141_66_42